blankName (saracardoso/Metabolic_Models): Pantothenate and CoA biosynthesis
Organism: Homo sapiens
19 reactions and 15 genes.

1. MAR04715, EC 2.7.1.33, 2.7.1.34
   ATP + pantetheine → ADP + H+ + phosphopantetheine  (mitochondria)
   Genes: PANK3 or PANK2 or PANK1 or PANK4
   Evidence: PMID 13163064, 15105273, 15659606 Closed in the default model.

2. MAR04734, EC 2.7.7.3
   ATP + H+ + phosphopantetheine → dephospho-CoA + PPi  (mitochondria)
   Genes: COASY
   Evidence: PMID 11923312, 11994049, 13163064, 15893380 Closed in the default model.

3. MAR04058, EC 2.7.1.24
   ATP + dephospho-CoA → ADP + CoA + H+  (mitochondria)
   Genes: COASY
   Evidence: PMID 11923312, 11994049, 13163064, 15893380 Closed in the default model.

4. MAR04731, EC 2.7.1.33
   (R)-4-phosphopantothenoyl-cysteine + ADP + H+ → ATP + N-pantothenoylcysteine  (mitochondria)
   Genes: PANK3 or PANK2 or PANK1 or PANK4
   Evidence: PMID 10625688, 13630913, 15105273, 15659606, 16040613 Closed in the default model.

5. MAR04733, EC 4.1.1.36
   (R)-4-phosphopantothenoyl-cysteine + H+ → CO2 + phosphopantetheine  (mitochondria)
   Genes: PPCDC
   Evidence: PMID 11923312, 13630913, 15893380, 4459135, 6061681 Closed in the default model.

6. MAR07731, EC 3.1.3.2
   CoA + H2O → dephospho-CoA + Pi  (lysosome)
   Genes: ACP2 Closed in the default model.

7. MAR03871, EC 2.7.1.24
   ATP + dephospho-CoA → ADP + CoA + H+  (cytosol)
   Genes: COASY
   Evidence: PMID 11923312, 11994049, 13163064, 15893380

8. MAR04498, EC 3.1.4.14
   [ACP] + H2O → apo-[ACP] + H+ + phosphopantetheine  (cytosol)
   Evidence: PMID 220505, 5671058 Closed in the default model.

9. MAR04500, EC 2.7.8.-
   apo-[ACP] + CoA → [ACP] + H+ + PAP  (cytosol)
   Genes: AASDHPPT
   Evidence: PMID 12815048, 4561013 Closed in the default model.

10. MAR04727, EC 2.7.7.3
   ATP + H+ + phosphopantetheine ⇌ dephospho-CoA + PPi  (cytosol)
   Genes: COASY
   Evidence: PMID 11923312, 11994049, 13163064, 15893380

11. MAR04732, EC 3.6.1.9
   dephospho-CoA + H2O → AMP + 2 H+ + phosphopantetheine  (cytosol)
   Genes: ENPP3 or ENPP1
   Evidence: PMID 11579996, 11946484 Closed in the default model.

12. MAR08792
   H2O + phosphopantetheine → pantetheine + Pi  (cytosol) Closed in the default model.

13. MAR04714, EC 2.7.1.33, 2.7.1.34
   ATP + pantetheine → ADP + H+ + phosphopantetheine  (cytosol)
   Genes: PANK3 or PANK2 or PANK1 or PANK4
   Evidence: PMID 13163064, 15105273, 15659606 Closed in the default model.

14. MAR04717, EC 3.5.1.92
   H2O + pantetheine → cysteamine + pantothenate  (cytosol)
   Genes: VNN1 or VNN2
   Evidence: PMID 13163064 Closed in the default model.

15. MAR04718, EC 2.7.1.33
   ATP + pantothenate → ADP + D-4-phosphopantothenate + H+  (cytosol)
   Genes: PANK3 or PANK2 or PANK1 or PANK4
   Evidence: PMID 10625688, 11923312, 13630913, 15105273, 15659606, 15893380, 16040613, 17242360, 2995137, 2999132, 4337331, 7084227

16. MAR04723, EC 6.3.2.5
   CTP + cysteine + D-4-phosphopantothenate → (R)-4-phosphopantothenoyl-cysteine + CMP + H+ + PPi  (cytosol)
   Genes: PPCS
   Evidence: PMID 11923312, 12906824, 15893380

17. MAR04725, EC 4.1.1.36
   (R)-4-phosphopantothenoyl-cysteine + H+ → CO2 + phosphopantetheine  (cytosol)
   Genes: PPCDC
   Evidence: PMID 11923312, 13630913, 15893380, 4459135, 6061681

18. MAR04730, EC 2.7.1.33
   (R)-4-phosphopantothenoyl-cysteine + ADP + H+ → ATP + N-pantothenoylcysteine  (cytosol)
   Genes: PANK3 or PANK2 or PANK1 or PANK4
   Evidence: PMID 10625688, 13630913, 15105273, 15659606, 16040613 Closed in the default model.

19. MAR04716, EC 4.1.1.30
   H+ + N-pantothenoylcysteine → CO2 + pantetheine  (cytosol)
   Genes: GCDH or SYCE2
   Evidence: PMID 13163064 Closed in the default model.

Genes: COASY, AASDHPPT, PANK3, PANK2, PANK1, PANK4, GCDH, SYCE2, VNN1, VNN2, PPCS, PPCDC, ENPP3, ENPP1, ACP2